Alanine and Aspartate Metabolism in an organism or community that the file does not name
Subsystem of EromaleaeSJ2008 (maureencarey/paradigm), a genome-scale metabolic model of an organism or community that the file does not name. It holds 4 reactions and 1 gene.
The model file names no subsystems; reactions are grouped by the subsystem or pathway that their identifiers have in BiGG, VMH, KEGG or MetaCyc, so a group may be only a fragment of its pathway.

reaction | equation | compartment | EC | gene rule | PMID
ASNS1: Asparagine synthase (glutamine-hydrolysing) | L-Aspartate + ATP + L-Glutamine + H2O => AMP + L-Asparagine + L-Glutamate + H+ + Diphosphate | cytosol | 6.3.5.4 | EROM_040780-t26_1-p1 | -
ASPTA: Aspartate transaminase | 2-Oxoglutarate + L-Aspartate <=> L-Glutamate + Oxaloacetate | cytosol | 2.6.1.1 | - | -
ALATA_L: L-alanine transaminase | 2-Oxoglutarate + L-Alanine => L-Glutamate + Pyruvate | cytosol | 2.6.1.2 | - | -
ASNS2: Asparagine synthetase | L-Aspartate + ATP + Ammonium => AMP + L-Asparagine + H+ + Diphosphate | cytosol | 6.3.1.1, 6.3.5.4 | - | -